xyloglucan degradation II (exoglucanase) in an organism or community that the file does not name
Subsystem of genome6 (anttonalberdi/metadeep), a genome-scale metabolic model of an organism or community that the file does not name. It holds 5 reactions and 3 genes.
The model file names no subsystems; reactions are grouped by the subsystem or pathway that their identifiers have in BiGG, VMH, KEGG or MetaCyc, so a group may be only a fragment of its pathway.

- XLXG xyloglucan oligosaccharide + H2O → XXXG xyloglucan oligosaccharide + Galactose in the cytosol. xyloglucan XLXG oligosaccharide β-galactosidase, encoded by (NODE_20_length_141765_cov_40.212808_31) or (NODE_29_length_130154_cov_35.555446_115).
- XLFG xyloglucan oligosaccharide + H2O → XLLG xyloglucan oligosaccharide + L-fucopyranose in the cytosol. XLFG α fucosidase, encoded by NODE_20_length_141765_cov_40.212808_120.
- XLLG xyloglucan oligosaccharide + 2 H2O → XXXG xyloglucan oligosaccharide + 2 Galactose in the cytosol. xyloglucan XLLG oligosaccharide β-galactosidase, encoded by (NODE_20_length_141765_cov_40.212808_31) or (NODE_29_length_130154_cov_35.555446_115).
- XXFG xyloglucan oligosaccharide + H2O → XXLG xyloglucan oligosaccharide + L-fucopyranose in the cytosol. XXFG α fucosidase, encoded by NODE_20_length_141765_cov_40.212808_120.
- XXLG xyloglucan oligosaccharide + H2O → XXXG xyloglucan oligosaccharide + Galactose in the cytosol. xyloglucan XXLG oligosaccharide β-galactosidase, encoded by (NODE_20_length_141765_cov_40.212808_31) or (NODE_29_length_130154_cov_35.555446_115).

Genes: NODE_20_length_141765_cov_40.212808_31, NODE_29_length_130154_cov_35.555446_115, NODE_20_length_141765_cov_40.212808_120